One subsystem of Achromobacter xylosoxidans GCA_016027035.1 (cristalzucsd/Achromobacter_xylosoxidans), a genome-scale metabolic model of Achromobacter xylosoxidans: 27 reactions and 13 genes.
The model file names no subsystems; reactions are grouped by the subsystem or pathway that their identifiers have in BiGG, VMH, KEGG or MetaCyc, so a group may be only a fragment of its pathway.

- Inosine [extracellular] <=> Inosine [periplasm]. Inosine transport via diffusion (extracellular to periplasm), encoded by G_QPR97443__46__1 [QPR97443.1]. MetaNetX MNXR100849.
- H+ [periplasm] + Coprogen [extracellular] => H+ [cytoplasm] + Coprogen [periplasm]. Coprogen transport via ton system (extracellular), encoded by G_QPR95313__46__1 [QPR95313.1] and G_QPR94296__46__1 [QPR94296.1]. MetaNetX MNXR96875.
- H+ [periplasm] + Fe(III)dicitrate [extracellular] => H+ [cytoplasm] + Fe(III)dicitrate [periplasm]. Ferric-dicitrate transport via ton system (extracellular), encoded by G_QPR95313__46__1 [QPR95313.1]. MetaNetX MNXR99509.
- Fe-enterobactin [extracellular] + H+ [periplasm] => H+ [cytoplasm] + Fe-enterobactin [periplasm]. Fe-enterobactin transport via ton system (extracellular), encoded by G_QPR92598__46__1 [QPR92598.1] and G_QPR95313__46__1 [QPR95313.1] and G_QPR94296__46__1 [QPR94296.1]. MetaNetX MNXR99549.
- Dodecanoate (n-C12:0) [extracellular] => Dodecanoate (n-C12:0) [periplasm]. Fatty acid (dodecanoate) transport via facilitated irreversible diffusion (extracellular to periplasm), encoded by G_QPR97732__46__1 [QPR97732.1]. MetaNetX MNXR97211.
- Tetradecanoate (n-C14:0) [extracellular] => Tetradecanoate (n-C14:0) [periplasm]. Tetradecanoate transport via facilitated irreversible diffusion (extracellular to periplasm), encoded by G_QPR97732__46__1 [QPR97732.1]. MetaNetX MNXR99092.
- Hexadecanoate (n-C16:0) [extracellular] => Hexadecanoate (n-C16:0) [periplasm]. Hexadecanoate transport via facilitated irreversible diffusion (extracellular to periplasm), encoded by G_QPR97732__46__1 [QPR97732.1]. Rhea 45257, 45256; MetaNetX MNXR99101.
- Octadecanoate (n-C18:0) [extracellular] => Octadecanoate (n-C18:0) [periplasm]. Octadecanoate transport via facilitated irreversible diffusion (extracellular to periplasm), encoded by G_QPR97732__46__1 [QPR97732.1]. Rhea 39807, 39808; MetaNetX MNXR99109.
- Octadecenoate (n-C18:1) [extracellular] => Octadecenoate (n-C18:1) [periplasm]. Octadecenoate (n-C18:1) transport via facilitated irreversible diffusion (extracellular to periplasm), encoded by G_QPR97732__46__1 [QPR97732.1]. Rhea 33658, 33655; MetaNetX MNXR99110.
- Tetradecenoate (n-C14:1) [extracellular] => Tetradecenoate (n-C14:1) [periplasm]. Tetradecenoate transport via facilitated irreversible diffusion (extracellular to periplasm), encoded by G_QPR97732__46__1 [QPR97732.1]. MetaNetX MNXR99096.
- Hexadecenoate (n-C16:1) [extracellular] => Hexadecenoate (n-C16:1) [periplasm]. Hexadecenoate transport via facilitated irreversible diffusion (extracellular to periplasm), encoded by G_QPR97732__46__1 [QPR97732.1]. MetaNetX MNXR99102.
- H+ [periplasm] + Ferric 2,3-dihydroxybenzoylserine [extracellular] => H+ [cytoplasm] + Ferric 2,3-dihydroxybenzoylserine [periplasm]. Ferric 2,3-dihydroxybenzoylserine transport via ton system (extracellular), encoded by (G_QPR98312__46__1 [QPR98312.1] and G_QPR94296__46__1 [QPR94296.1]) or (G_QPR94296__46__1 [QPR94296.1] and G_QPR95649__46__1 [QPR95649.1]). MetaNetX MNXR99512.
- H+ [periplasm] + Cob(I)alamin [extracellular] => H+ [cytoplasm] + Cob(I)alamin [periplasm]. Cob(1)alamin transport via ton system (extermal), encoded by G_QPR95313__46__1 [QPR95313.1] and G_QPR94296__46__1 [QPR94296.1]. MetaNetX MNXR96472.
- H+ [periplasm] + Cobinamide [extracellular] => H+ [cytoplasm] + Cobinamide [periplasm]. Cobinamide transport via ton system (extermal), encoded by G_QPR95313__46__1 [QPR95313.1] and G_QPR94296__46__1 [QPR94296.1]. MetaNetX MNXR96468.
- 1-O-methyl-Beta-D-glucuronate [extracellular] <=> 1-O-methyl-Beta-D-glucuronate [periplasm]. 1-O-methyl-Beta-D-glucuronate via diffusion (extracellular), no gene assigned.
- Adenosylcobalamin [extracellular] + H+ [periplasm] => H+ [cytoplasm] + Adenosylcobalamin [periplasm]. Adenosylcobalimin transport via ton system (extermal), encoded by G_QPR95313__46__1 [QPR95313.1] and G_QPR94296__46__1 [QPR94296.1]. MetaNetX MNXR95472.
- D-Glucose [extracellular] <=> D-Glucose [periplasm]. Glucose transport via diffusion (extracellular to periplasm), no gene assigned. MetaNetX MNXR100188.
- H+ [periplasm] + Chloramphenicol [periplasm] => H+ [cytoplasm] + Chloramphenicol [extracellular]. Chloramphenicol transport via TolC system, encoded by G_QPR98258__46__1 [QPR98258.1] and G_QPR95554__46__1 [QPR95554.1] and G_QPR93805__46__1 [QPR93805.1]. MetaNetX MNXR96809.
- Fusidic acid [periplasm] + H+ [periplasm] => H+ [cytoplasm] + Fusidic acid [extracellular]. Fusidic acid transport via TolC system, encoded by G_QPR98258__46__1 [QPR98258.1] and G_QPR95554__46__1 [QPR95554.1] and G_QPR93805__46__1 [QPR93805.1]. MetaNetX MNXR99718.
- H+ [periplasm] + Minocycline [periplasm] => H+ [cytoplasm] + Minocycline [extracellular]. Minocycline transport via TolC system, encoded by G_QPR98258__46__1 [QPR98258.1] and G_QPR95554__46__1 [QPR95554.1] and G_QPR93805__46__1 [QPR93805.1]. MetaNetX MNXR101583.
- H+ [periplasm] + Doxorubicin [periplasm] => H+ [cytoplasm] + Doxorubicin [extracellular]. Doxorubicin transport via TolC system, encoded by G_QPR98258__46__1 [QPR98258.1] and G_QPR95554__46__1 [QPR95554.1] and G_QPR93805__46__1 [QPR93805.1]. MetaNetX MNXR97761.
- H+ [periplasm] + Tetracycline [periplasm] => H+ [cytoplasm] + Tetracycline [extracellular]. Tetracycline transport via TolC system, encoded by G_QPR98258__46__1 [QPR98258.1] and G_QPR95554__46__1 [QPR95554.1] and G_QPR93805__46__1 [QPR93805.1]. MetaNetX MNXR104977.
- H+ [extracellular] + Cu+ [cytoplasm] => H+ [cytoplasm] + Cu+ [extracellular]. Copper transport out via proton antiport, encoded by G_QPR96221__46__1 [QPR96221.1] and G_QPR95764__46__1 [QPR95764.1] and G_QPR94760__46__1 [QPR94760.1]. MetaNetX MNXR96953.
- Rifampin [extracellular] <=> Rifampin [periplasm]. Rifampin transport via diffusion (extracellular to periplasm), spontaneous (no gene). Rhea 35234, 35231; MetaNetX MNXR104014.
- H+ [periplasm] + Rifampin [periplasm] => H+ [cytoplasm] + Rifampin [extracellular]. Rifampin transport via TolC system, encoded by G_QPR98258__46__1 [QPR98258.1] and G_QPR95554__46__1 [QPR95554.1] and G_QPR93805__46__1 [QPR93805.1]. MetaNetX MNXR104015.
- Novobiocin [extracellular] <=> Novobiocin [periplasm]. Novobiocin transport via diffusion (extracellular to periplasm), spontaneous (no gene). Rhea 35178, 35176; MetaNetX MNXR102008.
- Novobiocin [periplasm] + H+ [periplasm] => Novobiocin [extracellular] + H+ [cytoplasm]. Novobiocin transport via TolC system, encoded by G_QPR98258__46__1 [QPR98258.1] and G_QPR95554__46__1 [QPR95554.1] and G_QPR93805__46__1 [QPR93805.1]. MetaNetX MNXR102009.

Genes: G_QPR97443__46__1, G_QPR95313__46__1, G_QPR94296__46__1, G_QPR92598__46__1, G_QPR97732__46__1, G_QPR98312__46__1, G_QPR95649__46__1, G_QPR98258__46__1, G_QPR95554__46__1, G_QPR93805__46__1, G_QPR96221__46__1, G_QPR95764__46__1, G_QPR94760__46__1

Subsystem: Transport, Outer Membrane